One subsystem of AGORA2 Enterococcus faecium UAA407, a genome-scale metabolic model of Enterococcus faecium UAA407, version 2.01: 5 reactions and 5 genes.

1. glutamate racemase, EC 5.1.1.3
   D-Glutamate ⇌ L-glutamate  (cytosol)
   Genes: 1158636.3.2107.peg

2. L-Alanine Transaminase, EC 2.6.1.2
   2-Oxoglutarate + L-alanine ⇌ L-glutamate + Pyruvate  (cytosol)
   Genes: 1158636.3.2219.peg

3. Glutamine Synthetase, EC 6.3.1.2
   ATP + L-glutamate + Ammonium → ADP + L-glutamine + H+ + phosphate  (cytosol)
   Genes: 1158636.3.1316_18.peg

4. glutaminase, EC 1.4.1.13, 1.4.7.1, 3.5.1.2, 3.5.1.38, 4.3.3.6, 6.3.4.2, 6.3.5.2, 6.3.5.4, 6.3.5.5
   L-glutamine + H2O → L-glutamate + Ammonium  (cytosol)
   Genes: 1158636.3.1937.peg

5. glutamate dehydrogenase (NADP), EC 1.4.1.4
   L-glutamate + H2O + NADP+ ⇌ 2-Oxoglutarate + H+ + NADPH + Ammonium  (cytosol)
   Genes: 1158636.3.1572_8.peg

Subsystem: Glutamate metabolism